Transport, periplasmatic in Haemophilus influenzae 10810 (part 2 of 2)
Subsystem of AGORA2 Haemophilus influenzae 10810, a genome-scale metabolic model of Haemophilus influenzae 10810, version 2.01. It holds 275 reactions.
Reactions are grouped by the subsystem they have in other AGORA2 strains.

reaction | equation | compartment | EC | gene rule | PMID
GLYGLUabcpp: Glycyl-L-glutamate transport via ABC system, periplasmatic | ATP [cytoplasm] + Glycyl-L-glutamate [periplasm] + H2O [cytoplasm] => ADP [cytoplasm] + Glycyl-L-glutamate [cytoplasm] + H+ [cytoplasm] + phosphate [cytoplasm] | several | - | - | -
GLYLEUtex: Glycylleucine diffusion extracellular to periplasm | Glycylleucine [extracellular] <=> Glycylleucine [periplasm] | several | - | - | -
GLYLEUPEPT1tcpp: Transport of Glycylleucine by the Apical Pept1 Amino Acid Transporters, periplasmatic | Glycylleucine [periplasm] + H+ [periplasm] => Glycylleucine [cytoplasm] + H+ [cytoplasm] | several | - | - | -
GLYMETtex: Glycyl-L-methionine diffusion extracellular to periplasm | Glycyl-L-methionine [extracellular] <=> Glycyl-L-methionine [periplasm] | several | - | - | -
GLYMETabcpp: Glycyl-L-methionine transport via ABC system, periplasmatic | ATP [cytoplasm] + Glycyl-L-methionine [periplasm] + H2O [cytoplasm] => ADP [cytoplasm] + Glycyl-L-methionine [cytoplasm] + H+ [cytoplasm] + phosphate [cytoplasm] | several | - | - | -
GLYPHEtex: Glycylphenylalanine diffusion extracellular to periplasm | Glycylphenylalanine [extracellular] <=> Glycylphenylalanine [periplasm] | several | - | - | -
GLYPHEabcpp: Glycyl-L-phenylalanine transport via ABC system, periplasmatic | ATP [cytoplasm] + Glycylphenylalanine [periplasm] + H2O [cytoplasm] => ADP [cytoplasm] + Glycylphenylalanine [cytoplasm] + H+ [cytoplasm] + phosphate [cytoplasm] | several | - | - | -
GLYPROtex: Glycylproline diffusion extracellular to periplasm | Glycylproline [extracellular] <=> Glycylproline [periplasm] | several | - | - | -
GLYPROabcpp: Glycyl-L-proline transport via ABC system, periplasmatic | ATP [cytoplasm] + Glycylproline [periplasm] + H2O [cytoplasm] => ADP [cytoplasm] + Glycylproline [cytoplasm] + H+ [cytoplasm] + phosphate [cytoplasm] | several | - | - | -
GLYTYRtex: Glycyl-L-tyrosine diffusion extracellular to periplasm | Glycyl-L-tyrosine [extracellular] <=> Glycyl-L-tyrosine [periplasm] | several | - | - | -
GLYTYRabcpp: Glycyl-L-tyrosine transport via ABC system, periplasmatic | ATP [cytoplasm] + Glycyl-L-tyrosine [periplasm] + H2O [cytoplasm] => ADP [cytoplasm] + Glycyl-L-tyrosine [cytoplasm] + H+ [cytoplasm] + phosphate [cytoplasm] | several | - | - | -
H2Otex: Water diffusion extracellular to periplasm | H2O [extracellular] <=> H2O [periplasm] | several | - | - | -
H2Otpp: H2O Transport via Diffusion, periplasmatic | H2O [periplasm] <=> H2O [cytoplasm] | several | - | - | -
H2Stex: Hydrogen sulfide diffusion extracellular to periplasm | Hydrogen sulfide [extracellular] <=> Hydrogen sulfide [periplasm] | several | - | - | -
HDCAtex: Hexadecanoate (n-C16:0) diffusion extracellular to periplasm | Hexadecanoate (n-C16:0) [extracellular] <=> Hexadecanoate (n-C16:0) [periplasm] | several | - | - | -
HDCAt2pp: Hexadecanoate transport via proton symport, periplasmatic | H+ [periplasm] + Hexadecanoate (n-C16:0) [periplasm] => H+ [cytoplasm] + Hexadecanoate (n-C16:0) [cytoplasm] | several | - | - | -
HIS_Ltex: L-histidine diffusion extracellular to periplasm | L-histidine [extracellular] <=> L-histidine [periplasm] | several | - | - | -
HISt2rpp: L-histidine reversible transport via proton symport, periplasmatic | H+ [periplasm] + L-histidine [periplasm] <=> H+ [cytoplasm] + L-histidine [cytoplasm] | several | - | - | -
Htex: proton diffusion extracellular to periplasm | H+ [extracellular] <=> H+ [periplasm] | several | - | - | -
ILE_Ltex: L-isoleucine diffusion extracellular to periplasm | L-isoleucine [extracellular] <=> L-isoleucine [periplasm] | several | - | - | -
ILEt2rpp: L-isoleucine reversible transport via proton symport, periplasmatic | H+ [periplasm] + L-isoleucine [periplasm] <=> H+ [cytoplasm] + L-isoleucine [cytoplasm] | several | - | - | -
ILEt4pp: Transport of L-Isoleucine  via Sodium Symport, periplasmatic | L-isoleucine [periplasm] + Sodium [periplasm] => L-isoleucine [cytoplasm] + Sodium [cytoplasm] | several | - | - | -
INDOLEtex: Indole diffusion extracellular to periplasm | Indole [extracellular] <=> Indole [periplasm] | several | - | - | -
INDOLEt2rpp: Indole transport via proton symport, reversible, periplasmatic | H+ [periplasm] + Indole [periplasm] <=> H+ [cytoplasm] + Indole [cytoplasm] | several | - | - | -
INStex: Inosine diffusion extracellular to periplasm | Inosine [extracellular] <=> Inosine [periplasm] | several | - | - | -
INSt2ipp: inosine transport in via proton symport, irreversible, periplasmatic | H+ [periplasm] + Inosine [periplasm] => H+ [cytoplasm] + Inosine [cytoplasm] | several | - | - | -
LAC_Dtex: D-lactate diffusion extracellular to periplasm | D-lactate [extracellular] <=> D-lactate [periplasm] | several | - | - | -
D_LACt2pp: D-Lactate Transport via Proton Symport, periplasmatic | H+ [periplasm] + D-lactate [periplasm] <=> H+ [cytoplasm] + D-lactate [cytoplasm] | several | - | - | -
LAC_Ltex: L-lactate diffusion extracellular to periplasm | L-lactate [extracellular] <=> L-lactate [periplasm] | several | - | - | -
L_LACt2rpp: L-Lactate Reversible Transport via Proton Symport, periplasmatic | H+ [periplasm] + L-lactate [periplasm] <=> H+ [cytoplasm] + L-lactate [cytoplasm] | several | - | - | -
LEU_Ltex: L-leucine diffusion extracellular to periplasm | L-leucine [extracellular] <=> L-leucine [periplasm] | several | - | - | -
LEUt2rpp: L-leucine reversible transport via proton symport, periplasmatic | H+ [periplasm] + L-leucine [periplasm] <=> H+ [cytoplasm] + L-leucine [cytoplasm] | several | - | - | -
LEUt4pp: Transport of L-Leucine via Sodium Symport, periplasmatic | L-leucine [periplasm] + Sodium [periplasm] => L-leucine [cytoplasm] + Sodium [cytoplasm] | several | - | - | -
MALTtex: Maltose diffusion extracellular to periplasm | Maltose [extracellular] <=> Maltose [periplasm] | several | - | - | -
MALTptspp: maltose transport via PEP:Pyr PTS, periplasmatic | Maltose [periplasm] + Phosphoenolpyruvate [cytoplasm] => Maltose 6-phosphate [cytoplasm] + Pyruvate [cytoplasm] | several | - | - | -
MAL_Ltex: (S)-malate(2-) diffusion extracellular to periplasm | L-malate [extracellular] <=> L-malate [periplasm] | several | - | - | -
MALt2rpp: L-malate reversible transport via proton symport, periplasmatic | H+ [periplasm] + L-malate [periplasm] <=> H+ [cytoplasm] + L-malate [cytoplasm] | several | - | - | -
MANtex: D-Mannose diffusion extracellular to periplasm | D-Mannose [extracellular] <=> D-Mannose [periplasm] | several | - | - | -
MANabcpp: mannose transport via ABC transporter, periplasmatic | ATP [cytoplasm] + H2O [cytoplasm] + D-Mannose [periplasm] => ADP [cytoplasm] + H+ [cytoplasm] + D-Mannose [cytoplasm] + phosphate [cytoplasm] | several | - | - | -
MANptspp: D-mannose transport via PEP:Pyr PTS, periplasmatic | D-Mannose [periplasm] + Phosphoenolpyruvate [cytoplasm] => D-Mannose 6-phosphate [cytoplasm] + Pyruvate [cytoplasm] | several | - | - | -
MEOHtex: methanol diffusion extracellular to periplasm | methanol [extracellular] <=> methanol [periplasm] | several | - | - | -
MEOHt2pp: Methanol Diffusion, periplasmatic | methanol [periplasm] <=> methanol [cytoplasm] | several | - | - | -
METALAtex: L-methionyl-L-alanine diffusion extracellular to periplasm | L-methionyl-L-alanine [extracellular] <=> L-methionyl-L-alanine [periplasm] | several | - | - | -
METALAabcpp: L-methionyl-L-alanine transport via ABC system, periplasmatic | ATP [cytoplasm] + H2O [cytoplasm] + L-methionyl-L-alanine [periplasm] => ADP [cytoplasm] + H+ [cytoplasm] + L-methionyl-L-alanine [cytoplasm] + phosphate [cytoplasm] | several | - | - | -
METSOX_R_Ltex: L-methionine-R-sulfoxide diffusion extracellular to periplasm | L-methionine-R-sulfoxide [extracellular] <=> L-methionine-R-sulfoxide [periplasm] | several | - | - | -
METSOX2abcpp: L-methionine R-oxide transport via ABC system, periplasmatic | ATP [cytoplasm] + H2O [cytoplasm] + L-methionine-R-sulfoxide [periplasm] => ADP [cytoplasm] + H+ [cytoplasm] + L-methionine-R-sulfoxide [cytoplasm] + phosphate [cytoplasm] | several | - | - | -
METSOX_S_Ltex: L-Methionine Sulfoxide diffusion extracellular to periplasm | L-Methionine Sulfoxide [extracellular] <=> L-Methionine Sulfoxide [periplasm] | several | - | - | -
METSOX1abcpp: L-methionine S-oxide transport via ABC system, periplasmatic | ATP [cytoplasm] + H2O [cytoplasm] + L-Methionine Sulfoxide [periplasm] => ADP [cytoplasm] + H+ [cytoplasm] + L-Methionine Sulfoxide [cytoplasm] + phosphate [cytoplasm] | several | - | - | -
MET_Dtex: D-Methionine diffusion extracellular to periplasm | D-Methionine [extracellular] <=> D-Methionine [periplasm] | several | - | - | -
METDabcpp: D-methionine transport via ABC system, periplasmatic | ATP [cytoplasm] + H2O [cytoplasm] + D-Methionine [periplasm] => ADP [cytoplasm] + H+ [cytoplasm] + D-Methionine [cytoplasm] + phosphate [cytoplasm] | several | - | - | -
MET_Ltex: L-methionine diffusion extracellular to periplasm | L-methionine [extracellular] <=> L-methionine [periplasm] | several | - | - | -
METabcpp: L-methionine transport via ABC system, periplasmatic | ATP [cytoplasm] + H2O [cytoplasm] + L-methionine [periplasm] => ADP [cytoplasm] + H+ [cytoplasm] + L-methionine [cytoplasm] + phosphate [cytoplasm] | several | - | - | -
MG2tex: magnesium diffusion extracellular to periplasm | magnesium [extracellular] <=> magnesium [periplasm] | several | - | - | -
MG2abcpp: magnesium transport via ABC system, periplasmatic | ATP [cytoplasm] + H2O [cytoplasm] + magnesium [periplasm] => ADP [cytoplasm] + H+ [cytoplasm] + magnesium [cytoplasm] + phosphate [cytoplasm] | several | - | - | -
MGt5pp: magnesium transport in/out via permease (no H+), periplasmatic | magnesium [cytoplasm] <=> magnesium [periplasm] | several | - | - | -
MK8tpp: Menaquinone Secretion/ Uptake (Menaquinone 8), periplasmatic | Menaquinone 8 [cytoplasm] <=> Menaquinone 8 [periplasm] | several | - | - | -
MQN8tex: Menaquinone 8 diffusion extracellular to periplasm | Menaquinone 8 [extracellular] <=> Menaquinone 8 [periplasm] | several | - | - | -
MN2tex: Mn2+ diffusion extracellular to periplasm | Mn2+ [extracellular] <=> Mn2+ [periplasm] | several | - | - | -
MNabcpp: manganese transport via ABC system, periplasmatic | ATP [cytoplasm] + H2O [cytoplasm] + Mn2+ [periplasm] => ADP [cytoplasm] + H+ [cytoplasm] + Mn2+ [cytoplasm] + phosphate [cytoplasm] | several | - | - | -
MNLtex: D-Mannitol diffusion extracellular to periplasm | D-Mannitol [extracellular] <=> D-Mannitol [periplasm] | several | - | - | -
MNLptspp: mannitol transport via PEP:Pyr PTS, periplasmatic | D-Mannitol [periplasm] + Phosphoenolpyruvate [cytoplasm] => D-Mannitol 1-phosphate [cytoplasm] + Pyruvate [cytoplasm] | several | - | - | -
NA1tex: Sodium diffusion extracellular to periplasm | Sodium [extracellular] <=> Sodium [periplasm] | several | - | - | -
NACt2rpp: Nicotinic acid transport by proton symport reversible, periplasmatic | H+ [cytoplasm] + Nicotinate [cytoplasm] <=> H+ [periplasm] + Nicotinate [periplasm] | several | - | - | -
NACtex: Nicotinate diffusion extracellular to periplasm | Nicotinate [extracellular] <=> Nicotinate [periplasm] | several | - | - | -
NAt3_1pp: Sodium Proton Antiporter (H:Na Is 1:1), periplasmatic | H+ [periplasm] + Sodium [cytoplasm] <=> H+ [cytoplasm] + Sodium [periplasm] | several | - | - | -
NCAMt2rpp: Nicotinamide transport by proton symport reversible, periplasmatic | H+ [cytoplasm] + Nicotinamide [cytoplasm] <=> H+ [periplasm] + Nicotinamide [periplasm] | several | - | - | -
NCAMtex: Nicotinamide diffusion extracellular to periplasm | Nicotinamide [extracellular] <=> Nicotinamide [periplasm] | several | - | - | -
NCHLPHNCLtex: Nitrosochloramphenicol diffusion extracellular to periplasm | Nitrosochloramphenicol [extracellular] <=> Nitrosochloramphenicol [periplasm] | several | - | - | -
tNCAPpp: Nitrosochloramphenicol transport, reversible, hypothetical reaction, periplasmatic | Nitrosochloramphenicol [periplasm] <=> Nitrosochloramphenicol [cytoplasm] | several | - | - | -
NH4tbpp: Transport of Ammonium ion, periplasmatic | Ammonium [periplasm] <=> Ammonium [cytoplasm] | several | - | - | -
NH4tex: Ammonium diffusion extracellular to periplasm | Ammonium [extracellular] <=> Ammonium [periplasm] | several | - | - | -
NMNtex: NMN diffusion extracellular to periplasm | NMN [extracellular] <=> NMN [periplasm] | several | - | - | -
NMNPpp: NMN permease, periplasmatic | NMN [periplasm] => NMN [cytoplasm] | several | - | - | -
NO2tex: Nitrite diffusion extracellular to periplasm | Nitrite [extracellular] <=> Nitrite [periplasm] | several | - | - | -
NO3tex: Nitrate diffusion extracellular to periplasm | Nitrate [extracellular] <=> Nitrate [periplasm] | several | - | - | -
NZPtex: Nitrazepam, Benzalin, Neozepam diffusion extracellular to periplasm | Nitrazepam, Benzalin, Neozepam [extracellular] <=> Nitrazepam, Benzalin, Neozepam [periplasm] | several | - | - | -
tNZPpp: Nitrazepam transport, reversible, hypothetical reaction, periplasmatic | Nitrazepam, Benzalin, Neozepam [periplasm] <=> Nitrazepam, Benzalin, Neozepam [cytoplasm] | several | - | - | -
O2t5ipp: O2 transport in via diffusion, periplasmatic | O2 [periplasm] => O2 [cytoplasm] | several | - | - | -
O2tex: O2 diffusion extracellular to periplasm | O2 [extracellular] <=> O2 [periplasm] | several | - | - | -
OCDCAtex: octadecanoate (n-C18:0) diffusion extracellular to periplasm | octadecanoate (n-C18:0) [extracellular] <=> octadecanoate (n-C18:0) [periplasm] | several | - | - | -
OCDCAt2pp: Octadecanoate transport via proton symport, periplasmatic | H+ [periplasm] + octadecanoate (n-C18:0) [periplasm] => H+ [cytoplasm] + octadecanoate (n-C18:0) [cytoplasm] | several | - | - | -
PHEMEtex: Protoheme diffusion extracellular to periplasm | Protoheme [extracellular] <=> Protoheme [periplasm] | several | - | - | -
HEMEtipp: Heme transport via ABC system, periplasmatic | ATP [cytoplasm] + H2O [cytoplasm] + Protoheme [periplasm] => ADP [cytoplasm] + H+ [cytoplasm] + Protoheme [cytoplasm] + phosphate [cytoplasm] | several | - | - | -
PIMEtex: Pimelate diffusion extracellular to periplasm | Pimelate [extracellular] <=> Pimelate [periplasm] | several | - | - | -
PIMEtrpp: pimelate transport via diffusion, reversible, periplasmatic | Pimelate [periplasm] <=> Pimelate [cytoplasm] | several | - | - | -
PIabcpp: phosphate transport via ABC system, periplasmatic | ATP [cytoplasm] + H2O [cytoplasm] + phosphate [periplasm] => ADP [cytoplasm] + H+ [cytoplasm] + 2 phosphate [cytoplasm] | several | - | - | -
PIt6bpp: Transport of Orthophosphate, periplasmatic | H+ [periplasm] + phosphate [periplasm] <=> H+ [cytoplasm] + phosphate [cytoplasm] | several | - | - | -
PItex: hydrogenphosphate diffusion extracellular to periplasm | phosphate [extracellular] <=> phosphate [periplasm] | several | - | - | -
PNTO_Rtex: (R)-Pantothenate diffusion extracellular to periplasm | (R)-Pantothenate [extracellular] <=> (R)-Pantothenate [periplasm] | several | - | - | -
PNTOt4pp: Pantothenate sodium symporter, periplasmatic | Sodium [periplasm] + (R)-Pantothenate [periplasm] => Sodium [cytoplasm] + (R)-Pantothenate [cytoplasm] | several | - | - | -
PPIt2epp: Diphosphate export via proton symport, periplasmatic | H+ [cytoplasm] + Diphosphate [cytoplasm] => H+ [periplasm] + Diphosphate [periplasm] | several | - | - | -
PPItex: Diphosphate diffusion extracellular to periplasm | Diphosphate [extracellular] <=> Diphosphate [periplasm] | several | - | - | -
PPPNtex: Phenylpropanoate diffusion extracellular to periplasm | Phenylpropanoate [extracellular] <=> Phenylpropanoate [periplasm] | several | - | - | -
PPPNt2rpp: 3-phenylpropionate transport via proton symport, reversible, periplasmatic | H+ [periplasm] + Phenylpropanoate [periplasm] <=> H+ [cytoplasm] + Phenylpropanoate [cytoplasm] | several | - | - | -
PRO_Ltex: L-proline diffusion extracellular to periplasm | L-proline [extracellular] <=> L-proline [periplasm] | several | - | - | -
PROt4rpp: proline transporter, periplasmatic | Sodium [periplasm] + L-proline [periplasm] <=> Sodium [cytoplasm] + L-proline [cytoplasm] | several | - | - | -
PTRCtex: Putrescine diffusion extracellular to periplasm | Putrescine [extracellular] <=> Putrescine [periplasm] | several | - | - | -
PTRCabcpp: Putrescine-ABC transport, periplasmatic | ATP [cytoplasm] + H2O [cytoplasm] + Putrescine [periplasm] => ADP [cytoplasm] + H+ [cytoplasm] + phosphate [cytoplasm] + Putrescine [cytoplasm] | several | 3.6.3.31 | - | -
PTRCt2pp: putrescine transport in via proton symport, periplasmatic | H+ [periplasm] + Putrescine [periplasm] => H+ [cytoplasm] + Putrescine [cytoplasm] | several | - | - | -
PYRtex: pyruvate diffusion extracellular to periplasm | Pyruvate [extracellular] <=> Pyruvate [periplasm] | several | - | - | -
RIBFLVtex: Riboflavin diffusion extracellular to periplasm | Riboflavin [extracellular] <=> Riboflavin [periplasm] | several | - | - | -
RIBFLVt2rpp: riboflavin transport in via proton symport reversible, periplasmatic | H+ [periplasm] + Riboflavin [periplasm] <=> H+ [cytoplasm] + Riboflavin [cytoplasm] | several | - | - | -
RIB_Dtex: D-ribose diffusion extracellular to periplasm | D-ribose [extracellular] <=> D-ribose [periplasm] | several | - | - | -
RIBabcpp: D-ribose transport via ABC system, periplasmatic | ATP [cytoplasm] + H2O [cytoplasm] + D-ribose [periplasm] => ADP [cytoplasm] + H+ [cytoplasm] + phosphate [cytoplasm] + D-ribose [cytoplasm] | several | 3.6.3.17 | - | -
RIBABCtepp: D-ribose transport out via ABC system, periplasmatic | ATP [cytoplasm] + H2O [cytoplasm] + D-ribose [cytoplasm] => ADP [cytoplasm] + H+ [cytoplasm] + phosphate [cytoplasm] + D-ribose [periplasm] | several | - | - | -
SALCNtex: Salicin diffusion extracellular to periplasm | Salicin [extracellular] <=> Salicin [periplasm] | several | - | - | -
SALCptspp: salicin transport via PEP:Pyr PTS, periplasmatic | Phosphoenolpyruvate [cytoplasm] + Salicin [periplasm] => Pyruvate [cytoplasm] + Salicin 6-phosphate [cytoplasm] | several | - | - | -
SBT_Dtex: D-glucitol diffusion extracellular to periplasm | D-glucitol [extracellular] <=> D-glucitol [periplasm] | several | - | - | -
SBTptspp: D sorbitol transport via PEPPyr PTS, periplasmatic | Phosphoenolpyruvate [cytoplasm] + D-glucitol [periplasm] => Pyruvate [cytoplasm] + D-Sorbitol 6-phosphate [cytoplasm] | several | - | - | -
SER_Ltex: L-serine diffusion extracellular to periplasm | L-serine [extracellular] <=> L-serine [periplasm] | several | - | - | -
r2471pp: Major Facilitator (Mfs) Tcdb:2.A.18.8.1, periplasmatic | H+ [periplasm] + L-serine [periplasm] => H+ [cytoplasm] + L-serine [cytoplasm] | several | - | - | -
r2526pp: Major Facilitator (Mfs) Tcdb:2.A.1.44.1, periplasmatic | L-serine [periplasm] <=> L-serine [cytoplasm] | several | - | - | -
SO4tex: sulfate diffusion extracellular to periplasm | sulfate [extracellular] <=> sulfate [periplasm] | several | - | - | -
SO4t2pp: sulfate transport in via proton symport, periplasmatic | H+ [periplasm] + sulfate [periplasm] <=> H+ [cytoplasm] + sulfate [cytoplasm] | several | - | - | -
SULabcpp: sulfate transport via ABC system, periplasmatic | ATP [cytoplasm] + H2O [cytoplasm] + sulfate [periplasm] => ADP [cytoplasm] + H+ [cytoplasm] + phosphate [cytoplasm] + sulfate [cytoplasm] | several | 3.6.3.25 | - | -
SPMDtex: Spermidine diffusion extracellular to periplasm | Spermidine [extracellular] <=> Spermidine [periplasm] | several | - | - | -
SPMDabcpp: spermidine transport via ABC system, periplasmatic | ATP [cytoplasm] + H2O [cytoplasm] + Spermidine [periplasm] => ADP [cytoplasm] + H+ [cytoplasm] + phosphate [cytoplasm] + Spermidine [cytoplasm] | several | 3.6.3.31 | - | -
SUCCtex: Succinate diffusion extracellular to periplasm | Succinate [extracellular] <=> Succinate [periplasm] | several | - | - | -
SUCCt2rpp: succinate transport via proton symport, periplasmatic | H+ [periplasm] + Succinate [periplasm] <=> H+ [cytoplasm] + Succinate [cytoplasm] | several | - | - | -
SUCRtex: Sucrose diffusion extracellular to periplasm | Sucrose [extracellular] <=> Sucrose [periplasm] | several | - | - | -
SUCptspp: sucrose transport via PEP:Pyr PTS, periplasmatic | Phosphoenolpyruvate [cytoplasm] + Sucrose [periplasm] => Pyruvate [cytoplasm] + Sucrose 6-phosphate [cytoplasm] | several | - | - | -
THMtex: Thiamin diffusion extracellular to periplasm | Thiamin [extracellular] <=> Thiamin [periplasm] | several | - | - | -
THMabcpp: thiamine transport via ABC system, periplasmatic | ATP [cytoplasm] + H2O [cytoplasm] + Thiamin [periplasm] => ADP [cytoplasm] + H+ [cytoplasm] + phosphate [cytoplasm] + Thiamin [cytoplasm] | several | - | - | -
TREtex: Trehalose diffusion extracellular to periplasm | Trehalose [extracellular] <=> Trehalose [periplasm] | several | - | - | -
TREptspp: trehalose transport via PEP:Pyr PTS, periplasmatic | Phosphoenolpyruvate [cytoplasm] + Trehalose [periplasm] => Pyruvate [cytoplasm] + alpha,alpha-Trehalose 6-phosphate [cytoplasm] | several | 2.7.1.69 | - | -
TRP_Ltex: L-tryptophan diffusion extracellular to periplasm | L-tryptophan [extracellular] <=> L-tryptophan [periplasm] | several | - | - | -
TRPt2rpp: L-tryptophan reversible transport via proton symport, periplasmatic | H+ [periplasm] + L-tryptophan [periplasm] <=> H+ [cytoplasm] + L-tryptophan [cytoplasm] | several | - | - | -
TTDCAtex: tetradecanoate (n-C14:0) diffusion extracellular to periplasm | tetradecanoate (n-C14:0) [extracellular] <=> tetradecanoate (n-C14:0) [periplasm] | several | - | - | -
TTDCAt2pp: Tetradecanoate transport via proton symport, periplasmatic | H+ [periplasm] + tetradecanoate (n-C14:0) [periplasm] => H+ [cytoplasm] + tetradecanoate (n-C14:0) [cytoplasm] | several | - | - | -
TYR_Ltex: L-tyrosine diffusion extracellular to periplasm | L-tyrosine [extracellular] <=> L-tyrosine [periplasm] | several | - | - | -
TYRt2rpp: L-tyrosine reversible transport via proton symport, periplasmatic | H+ [periplasm] + L-tyrosine [periplasm] <=> H+ [cytoplasm] + L-tyrosine [cytoplasm] | several | - | - | -
URAtex: uracil diffusion extracellular to periplasm | uracil [extracellular] <=> uracil [periplasm] | several | - | - | -
URAt2rpp: uracil transport in via proton symport reversible, periplasmatic | H+ [periplasm] + uracil [periplasm] <=> H+ [cytoplasm] + uracil [cytoplasm] | several | - | - | -
UREAtex: Urea diffusion extracellular to periplasm | Urea [extracellular] <=> Urea [periplasm] | several | - | - | -
VAL_Ltex: L-valine diffusion extracellular to periplasm | L-valine [extracellular] <=> L-valine [periplasm] | several | - | - | -
VALt2rpp: L-valine reversible transport via proton symport, periplasmatic | H+ [periplasm] + L-valine [periplasm] <=> H+ [cytoplasm] + L-valine [cytoplasm] | several | - | - | -
VALt4pp: L-Valine Transport in via Sodium Symport, periplasmatic | Sodium [periplasm] + L-valine [periplasm] => Sodium [cytoplasm] + L-valine [cytoplasm] | several | - | - | -
XYL_Dtex: aldehydo-D-xylose diffusion extracellular to periplasm | aldehydo-D-xylose [extracellular] <=> aldehydo-D-xylose [periplasm] | several | - | - | -
XYLabcpp: D-xylose transport via ABC system, periplasmatic | ATP [cytoplasm] + H2O [cytoplasm] + aldehydo-D-xylose [periplasm] => ADP [cytoplasm] + H+ [cytoplasm] + phosphate [cytoplasm] + aldehydo-D-xylose [cytoplasm] | several | - | - | -